A KEGG organism pathway
Organism: Methylomonas sp. DH-1 (Prokaryotes > Bacteria > other Gammaproteobacteria > Methylomonas)
The steps and any description are KEGG's general ones. This genome's genes are matched to them by orthology.

Reaction sequence 1 (genes listed for only part of it)
(1) trans,trans-Farnesyl diphosphate => Presqualene diphosphate. 2 trans,trans-Farnesyl diphosphate <=> Diphosphate + Presqualene diphosphate (R00702, EC 2.5.1.96). Catalysed by 4,4'-diapophytoene synthase: AYM39_06145.
(2) Presqualene diphosphate => 4,4'-Diapophytoene. Presqualene diphosphate <=> 4,4'-Diapophytoene + Diphosphate (R09793, EC 2.5.1.96). Catalysed by 4,4'-diapophytoene synthase: AYM39_06145.
(3) 4,4'-Diapophytoene => 4,4'-Diaponeurosporene. 4,4'-Diapophytoene + 3 FAD <=> 4,4'-Diaponeurosporene + 3 FADH2 (R07653, EC 1.3.8.2). Catalysed by 4,4'-diapophytoene desaturase: AYM39_15940.
(4) 4,4'-Diaponeurosporene => 4,4'-Diaponeurosporen-4-al. 4,4'-Diaponeurosporene + 2 Reduced acceptor + 2 Oxygen <=> 4,4'-Diaponeurosporen-4-al + 2 Acceptor + 3 H2O (R09727, EC 1.14.99.44). Catalysed by diapolycopene oxygenase: AYM39_15930.
(5) 4,4'-Diaponeurosporen-4-al => 4,4'-Diaponeurosporenic acid. 4,4'-Diaponeurosporen-4-al + Reduced acceptor + Oxygen <=> 4,4'-Diaponeurosporenic acid + Acceptor + H2O (R09728, EC 1.2.99.-). Catalysed by diapolycopene oxygenase: AYM39_15930.
(6) 4,4'-Diaponeurosporenic acid => Glucosyl-4,4'-diaponeurosporenoate. Reaction R07655. No gene is listed for this step.
(7) Glucosyl-4,4'-diaponeurosporenoate => Staphyloxanthin. Reaction R07656. No gene is listed for this step.

Further reactions
* 4,4'-Diaponeurosporene => 4,4'-Diaponeurosporenic acid. 4,4'-Diaponeurosporene + 3 Reduced acceptor + 3 Oxygen <=> 4,4'-Diaponeurosporenic acid + 3 Acceptor + 4 H2O (R07654). Catalysed by diapolycopene oxygenase: AYM39_15930.
* 4,4'-Diaponeurosporene => 4,4'-Diapolycopene. 4,4'-Diaponeurosporene + FAD <=> 4,4'-Diapolycopene + FADH2 (R09746, EC 1.3.8.2). Catalysed by 4,4'-diapophytoene desaturase: AYM39_15940.
* 4,4'-Diapolycopene => 4,4'-Diapolycopenedial. 4,4'-Diapolycopene + 4 Reduced acceptor + 4 Oxygen <=> 4,4'-Diapolycopenedial + 4 Acceptor + 6 H2O (R09671, EC 1.14.99.44). Catalysed by diapolycopene oxygenase: AYM39_15930.
* 4,4'-Diapolycopenedial => 4,4'-Diapolycopene-4,4'-dioate. 4,4'-Diapolycopenedial + 2 H2O + 2 Acceptor <=> 4,4'-Diapolycopene-4,4'-dioate + 2 Reduced acceptor (R11914, EC 1.2.99.10). Catalysed by 4,4'-diapolycopenoate synthase: AYM39_15935.

Compounds on the reference map, across all species
Geranylgeranyl diphosphate; trans,trans-Farnesyl diphosphate; beta-Carotene; Prephytoene diphosphate; Presqualene diphosphate; all-trans-Phytoene; all-trans-Phytofluene; 15-cis-Phytoene; all-trans-zeta-Carotene; all-trans-Neurosporene; Lycopene; alpha-Carotene; beta-Zeacarotene; gamma-Carotene; Abscisate; Zeaxanthin; Antheraxanthin; Astaxanthin; Canthaxanthin; Capsanthin; Capsorubin; delta-Carotene; Zeinoxanthin; beta-Cryptoxanthin; Echinenone; Lutein; Neoxanthin; Neurosporaxanthin; Torulene; Violaxanthin; Strigol; Phaseic acid; 9'-cis-Neoxanthin; 9-cis-Violaxanthin; Xanthoxin; Xanthoxic acid; Abscisic aldehyde; Abscisic alcohol; 8'-Hydroxyabscisate; 9,9'-dicis-zeta-Carotene; 7,9,7',9'-tetracis-Lycopene; 1'-Hydroxy-gamma-carotene; 1'-Hydroxytorulene; 1'-Hydroxy-gamma-carotene glucoside; 1'-Hydroxy-gamma-carotene glucoside ester; 3,4-Dehydrolycopene; 3,4-Dehydrorhodopin; Anhydrorhodovibrin; Rhodovibrin; Hydroxyspirilloxanthin; Spirilloxanthin; 2-Ketospirilloxanthin; 2,2'-Diketospirilloxanthin; 3,4-Dihydroanhydrorhodovibrin; 3',4'-Dihydrorhodovibrin; 3,4,3',4'-Tetrahydrospirilloxanthin; Chloroxanthin; 3,4-Dihydrospheroidene; Demethylspheroidene; Spheroidene; Hydroxyspheroidene; Spheroidenone; Hydroxyspheroidenone; Chlorobactene; Hydroxychlorobactene; Hydroxychlorobactene glucoside; Hydroxychlorobactene glucoside ester; (2'S)-Deoxymyxol 2'-(2,4-di-O-methyl-alpha-L-fucoside); (3R,2'S)-Myxol 2'-(2,4-di-O-methyl-alpha-L-fucoside); (2'S)-Deoxymyxol 2'-alpha-L-fucoside; (3R,2'S)-Myxol 2'-alpha-L-fucoside; (3S,2'S)-4-Ketomyxol 2'-alpha-L-fucoside; Isorenieratene; 3'-Hydroxyechinenone; 3-Hydroxyechinenone; Phoenicoxanthin; Adonixanthin; Zeaxanthin diglucoside; Abscisic acid glucose ester; Dihydrophaseic acid; alpha-Cryptoxanthin; Thermocryptoxanthin; Thermozeaxanthin; Thermobiszeaxanthin; 4,4'-Diapophytoene; 4,4'-Diaponeurosporene; 4,4'-Diaponeurosporenic acid; Glucosyl-4,4'-diaponeurosporenoate; Staphyloxanthin; Rhodopinal; Rhodopinal glucoside; (2S,2'S)-Oscillol; (2S,2'S)-Oscillol 2,2'-di(alpha-L-fucoside); epsilon-Carotene; R.g.-Keto I; R.g.-Keto III; Thiothece-474; Okenone; Caloxanthin; Nostoxanthin; 7,8-Dihydro-beta-carotene; beta-Isorenieratene; Astaxanthin diester; Strigolactone ABC-rings; 5-Deoxystrigol; 7,9,9'-tricis-Neurosporene; 9,15,9'-tricis-zeta-Carotene; 15,9'-dicis-Phytofluene; 1-Hydroxy-1,2-dihydrolycopene; 4,4'-Diapolycopene; 4,4'-Diapolycopenedial; 4,4'-Diaponeurosporen-4-al; 4'-Apo-beta,psi-caroten-4'-al; 9-cis-beta-Carotene; 9-cis-10'-Apo-beta-carotenal; Carlactone; 4,4'-Diapolycopene-4,4'-dioate; Dihydroisopentenyldehydrorhodopin; Isopentenyldehydrorhodopin; Dihydrobisanhydrobacterioruberin; 1'-Hydroxy-1',2'-dihydro-beta,psi-caroten-4'-one; Bisanhydrobacterioruberin; Monoanhydrobacterioruberin; Bacterioruberin; Sorgomol; (11R)-Carlactonoic acid; (11R)-Methyl carlactonoate; (11R)-Hydroxymethyl carlactonoate

This pathway is Carotenoid biosynthesis - Methylomonas sp. DH-1.
KEGG pathway mdh00906
Class: Metabolism > Metabolism of terpenoids and polyketides

Related pathways
* Terpenoid backbone biosynthesis
